filtered-Reactions.tbl (DriesClose/Validation-PaRMMoSaHN): S-(6-hydroxy-4-methylhexan-4-yl)-L-cysteinylglycine degradation
Organism: an organism or community that the file does not name
7 reactions and 7 genes.

reaction | equation | compartment | EC | gene rule | PMID
rxn00566_c0: L-Cysteine hydrogen-sulfide-lyase (deaminating; pyruvate-forming) | H2O + L-Cysteine → H+ + Pyruvate + NH3 + H2S | cytosol | 4.4.1.1, 4.2.1.15 | HFBJIN_01355 or HFBJIN_01360 or HFBJIN_03310 or HFBJIN_03375 or HFBJIN_03410 or HFBJIN_04290 or HFBJIN_18215 | -
rxn01735_c0: L-Cystine L-Cysteine-lyase (deaminating) | H2O + L-Cystine ⇌ Pyruvate + NH3 + Thiocysteine | cytosol | 4.4.1.1, 4.2.1.15 | HFBJIN_01355 or HFBJIN_01360 or HFBJIN_03310 or HFBJIN_03375 or HFBJIN_03410 or HFBJIN_04290 or HFBJIN_18215 | -
rxn00950_c0: Cystathionine L-homocysteine-lyase (deaminating) | H2O + Cystathionine → Pyruvate + NH3 + Homocysteine | cytosol | 4.4.1.13, 4.4.1.6, 4.4.1.8 | HFBJIN_01355 or HFBJIN_03310 or HFBJIN_03375 or HFBJIN_03410 or HFBJIN_04290 or HFBJIN_18215 | -
rxn03379_c0: Selenocystathionine L-homocysteine-lyase (deaminating) | H2O + Selenocystathionine → Pyruvate + NH3 + Selenohomocysteine | cytosol | 4.4.1.13, 4.4.1.6, 4.4.1.8 | HFBJIN_01355 or HFBJIN_03310 or HFBJIN_03375 or HFBJIN_03410 or HFBJIN_04290 or HFBJIN_18215 | -
rxn06282_c0: S-Alkyl-L-cysteine alkylthiol-lyase (deaminating) | H2O + H+ + S-Alkyl-L-cysteine → Pyruvate + NH3 + Alkyl thiol | cytosol | 4.4.1.13, 4.4.1.6, 4.4.1.8 | HFBJIN_01355 or HFBJIN_03310 or HFBJIN_03375 or HFBJIN_03410 or HFBJIN_04290 or HFBJIN_18215 | -
rxn06404_c0: RS-CH2-CH(NH3+)COO- thiol-lyase (deaminating) | H2O + H+ + S-Aryl-L-cysteine → Pyruvate + NH3 + RSH | cytosol | 4.4.1.13, 4.4.1.6, 4.4.1.8 | HFBJIN_01355 or HFBJIN_03310 or HFBJIN_03375 or HFBJIN_03410 or HFBJIN_04290 or HFBJIN_18215 | -
rxn15166_c0: L-cystathionine L-homocysteine-lyase (deaminating; pyruvate-forming) | H2O + (2R)-2-azaniumyl-4-{[(2R)-2-azaniumyl-2-carboxylatoethyl]sulfanyl}butanoate → Pyruvate + NH3 + Homocysteine | cytosol | 4.4.1.13, 4.4.1.6, 4.4.1.8 | HFBJIN_01355 or HFBJIN_03310 or HFBJIN_03375 or HFBJIN_03410 or HFBJIN_04290 or HFBJIN_18215 | -